Anaplerotic Reactions in an organism or community that the file does not name
Subsystem of SRR9274935.asm1 (Gibbons-Lab/2021_microbiome_course_data), a genome-scale metabolic model of an organism or community that the file does not name. It holds 4 reactions and 5 genes.
The model file names no subsystems; reactions are grouped by the subsystem or pathway that their identifiers have in BiGG, VMH, KEGG or MetaCyc, so a group may be only a fragment of its pathway.

1. Malic enzyme (NADP), EC 1.1.1.40
   L-Malate + Nicotinamide adenine dinucleotide phosphate -> CO2 + Nicotinamide adenine dinucleotide phosphate - reduced + Pyruvate  (cytosol)
   Genes: k141_53_186

2. Inorganic diphosphatase, EC 3.6.1.1
   H2O + Diphosphate -> H+ + 2 Phosphate  (cytosol)
   Genes: k141_18_47 or k141_23_53 or k141_53_137

3. Inorganic triphosphatase, EC 3.6.1.25
   H2O + Inorganic triphosphate -> H+ + Phosphate + Diphosphate  (cytosol)
   Genes: k141_23_53 or k141_53_137

4. Phosphoenolpyruvate carboxylase, EC 4.1.1.31
   CO2 + H2O + Phosphoenolpyruvate -> H+ + Oxaloacetate + Phosphate  (cytosol)
   Genes: k141_68_1

Genes: k141_53_186, k141_18_47, k141_23_53, k141_53_137, k141_68_1